L-leucine biosynthesis in an organism or community that the file does not name
Subsystem of GCA_000024945.1 (dienerlab/2026_strain_course), a genome-scale metabolic model of an organism or community that the file does not name. It holds 7 reactions and 3 genes.

1. (2R,3S)-3-methylmalate:NAD+ oxidoreductase, EC 1.1.1.85
   NAD + D-erythro-3-Methylmalate -> CO2 + NADH + 2-Oxobutyrate  (cytosol)
   Genes: CP001820_1_98
   KEGG R00994; MetaNetX MNXR106779

2. L-Leucine:2-oxoglutarate aminotransferase, EC 2.6.1.42
   2-Oxoglutarate + L-Leucine <-> L-Glutamate + 4MOP  (cytosol)
   Genes: CP001820_1_746
   KEGG R01090; MetaNetX MNXR96229

3. L-Valine:2-oxoglutarate aminotransferase, EC 2.6.1.42
   2-Oxoglutarate + L-Valine <-> L-Glutamate + 3-Methyl-2-oxobutanoate  (cytosol)
   Genes: CP001820_1_746
   KEGG R01214; MetaNetX MNXR96230

4. L-Isoleucine:2-oxoglutarate aminotransferase, EC 2.6.1.42
   2-Oxoglutarate + L-Isoleucine <-> L-Glutamate + 3MOP  (cytosol)
   Genes: CP001820_1_746
   KEGG R02199; MetaNetX MNXR96228

5. acetyl-CoA:3-methyl-2-oxobutanoate C-acetyltransferase (thioester-hydrolysing, carboxymethyl-forming), EC 2.3.3.13
   H2O + Acetyl-CoA + 3-Methyl-2-oxobutanoate -> H+ + CoA + 2-Isopropylmalate  (cytosol)
   Genes: CP001820_1_95
   KEGG R01213; MetaNetX MNXR100879

6. 3-Isopropylmalate:NAD+ oxidoreductase, EC 1.1.1.85
   NAD + 3-Isopropylmalate <-> H+ + NADH + 2-isopropyl-3-oxosuccinate  (cytosol)
   Genes: CP001820_1_98
   KEGG R04426; MetaNetX MNXR100878

7. 3-isopropylmalate dehydrogenase, EC 1.1.1.85
   NAD + 3-Isopropylmalate -> CO2 + NADH + 4MOP  (cytosol)
   Genes: CP001820_1_98
   KEGG R10052; MetaNetX MNXR113436